Cardiolipin Biosynthesis CL(20:2(11Z,14Z)/18:0/20:4(5Z,8Z,11Z,14Z)/18:0) (SMP0238280)

Organism: Homo sapiens
Category: Metabolite Pathway / Metabolic

Description:
Cardiolipin (CL) is an important component of the inner mitochondrial membrane where it constitutes about 20% of the total lipid composition. It is essential for the optimal function of numerous enzymes that are involved in mitochondrial energy metabolism (Wikipedia). Cardiolipin biosynthesis occurs mainly in the mitochondria, but there also exists an alternative synthesis route for CDP-diacylglycerol that takes place in the endoplasmic reticulum. This second route may supplement this pathway. All membrane-localized enzymes are coloured dark green in the image. First, dihydroxyacetone phosphate (or glycerone phosphate) from glycolysis is used by the cytosolic enzyme glycerol-3-phosphate dehydrogenase [NAD(+)] to synthesize sn-glycerol 3-phosphate. Second, the mitochondrial outer membrane enzyme glycerol-3-phosphate acyltransferase esterifies an acyl-group to the sn-1 position of sn-glycerol 3-phosphate to form 1-acyl-sn-glycerol 3-phosphate (lysophosphatidic acid or LPA). Third, the enzyme 1-acyl-sn-glycerol-3-phosphate acyltransferase converts LPA into phosphatidic acid (PA or 1,2-diacyl-sn-glycerol 3-phosphate) by esterifying an acyl-group to the sn-2 position of the glycerol backbone. PA is then transferred to the inner mitochondrial membrane to continue cardiolipin synthesis. Fourth, magnesium-dependent phosphatidate cytidylyltransferase catalyzes the conversion of PA into CDP-diacylglycerol. Fifth, CDP-diacylglycerol--glycerol-3-phosphate 3-phosphatidyltransferase synthesizes phosphatidylglycerophosphate (PGP). Sixth, phosphatidylglycerophosphatase and protein-tyrosine phosphatase dephosphorylates PGP to form phosphatidylglycerol (PG). Last, cardiolipin synthase catalyzes the synthesis of cardiolipin by transferring a phosphatidyl group from a second CDP-diacylglycerol to PG. It requires a divalent metal cation cofactor.

Reactions among these elements:
1. Dihydroxyacetone phosphate + NADH => Glycerol 3-phosphate + NAD; catalysed by Glycerol-3-phosphate dehydrogenase [NAD(+)], cytoplasmic (GPD1)
2. Eicosadienoyl-CoA + Glycerol 3-phosphate => Coenzyme A + LysoPA(20:2(11Z,14Z)/0:0); catalysed by Glycerol-3-phosphate acyltransferase (GPAM)

Proteins:
Glycerol-3-phosphate dehydrogenase [NAD(+)], cytoplasmic (GPD1, P21695); 1-Acyl-sn-glycerol-3-phosphate acyltransferase epsilon (AGPAT5, Q9NUQ2); Phosphatidate cytidylyltransferase 2 (CDS2, O95674); CDP-diacylglycerol--glycerol-3-phosphate 3-phosphatidyltransferase, mitochondrial (PGS1, Q32NB8); Phosphatidylglycerophosphatase and protein-tyrosine phosphatase 1 (PTPMT1, Q8WUK0); Cardiolipin synthase (CRLS1, Q9UJA2); Glycerol-3-phosphate acyltransferase

Genes in the diagram:
GPAM

Metabolites:
CDP-DG(20:4(5Z,8Z,11Z,14Z)/18:0); Coenzyme A; Cytidine monophosphate; Cytidine triphosphate; Dihydroxyacetone phosphate; Eicosadienoyl-CoA; Glycerol 3-phosphate; Hydrogen Ion; LysoPA(20:2(11Z,14Z)/0:0); NAD; NADH; PA(20:2(11Z,14Z)/18:0); PG(16:0/16:0); Phosphate; Pyrophosphate; Stearoyl-CoA; Water

References:
PMID 16678169, PMID 21173190, PMID 22409430, PMID 16460752, PMID 24549054, PMID 7772607, PMID 14702039, PMID 17974005